gapped_model (csiro/PLUM): Arginine and proline metabolism
Organism: Pseudomonas aeruginosa PAO1
26 reactions and 28 genes.
The model file names no subsystems; reactions are grouped by the subsystem or pathway that their identifiers have in BiGG, VMH, KEGG or MetaCyc, so a group may be only a fragment of its pathway.

1. 4-aminobutyrate transaminase (ABTA), EC 2.6.1.19
   4-Aminobutanoate + 2-Oxoglutarate -> L-Glutamate + Succinic semialdehyde  (cytosol)
   Genes: PA0266

2. N-acetylglutamate synthase (ACGS), EC 2.3.1.1
   Acetyl-CoA + L-Glutamate -> N-Acetyl-L-glutamate + CoA + H+  (cytosol)
   Genes: argA [PA5204]

3. acetylglutamate kinase (ACGK), EC 2.7.2.8
   N-Acetyl-L-glutamate + ATP -> N-Acetyl-L-glutamyl 5-phosphate + ADP  (cytosol)
   Genes: argB [PA5323]

4. N-acetyl-g-glutamyl-phosphate reductase (AGPR), EC 1.2.1.38
   N-Acetyl-L-glutamate 5-semialdehyde + NADP+ + Phosphate <-> N-Acetyl-L-glutamyl 5-phosphate + H+ + NADPH  (cytosol)
   Genes: argC [PA0662]

5. acetylornithine transaminase (ACOTA), EC 2.6.1.11
   N2-Acetyl-L-ornithine + 2-Oxoglutarate <-> N-Acetyl-L-glutamate 5-semialdehyde + L-Glutamate  (cytosol)
   Genes: aruC [PA0895]

6. N-acetylornithine deacetylase (NACODA)
   N-Acetyl-L-glutamate 5-semialdehyde + H2O -> Acetate + L-Glutamate 5-semialdehyde  (cytosol)
   Genes: argE [PA5206]

7. glutamate 5-kinase (GLU5K), EC 2.7.2.11
   ATP + L-Glutamate -> ADP + L-Glutamate 5-phosphate  (cytosol)
   Genes: proB [PA4565]

8. glutamate-5-semialdehyde dehydrogenase (G5SD), EC 1.2.1.41
   L-Glutamate 5-phosphate + H+ + NADPH -> L-Glutamate 5-semialdehyde + NADP+ + Phosphate  (cytosol)
   Genes: proA [PA4007]

9. succinate-semialdehyde dehydrogenase (NAD) (SSALx), EC 1.2.1.16, 1.2.1.24
   H2O + NAD+ + Succinic semialdehyde -> 2 H+ + NADH + Succinate  (cytosol)
   Genes: aruD [PA0898]

10. succinate-semialdehyde dehydrogenase (NADP) (SSALy), EC 1.2.1.16, 1.2.1.79
   H2O + NADP+ + Succinic semialdehyde <-> 2 H+ + NADPH + Succinate  (cytosol)
   Genes: gabD [PA0265]

11. acetylornithine deacetylase (ACODA), EC 3.5.1.14, 3.5.1.16
   N2-Acetyl-L-ornithine + H2O -> Acetate + L-Ornithine  (cytosol)
   Genes: argE [PA5206]

12. ornithine carbamoyltransferase (OCBT), EC 2.1.3.3
   Carbamoyl phosphate + L-Ornithine <-> L-Citrulline + H+ + Phosphate  (cytosol)
   Genes: argF [PA3537] or arcB [PA5172]

13. argininosuccinate synthase (ARGSS), EC 6.3.4.5
   L-Aspartate + ATP + L-Citrulline -> AMP + N(omega)-(L-Arginino)succinate + H+ + Diphosphate  (cytosol)
   Genes: argG [PA3525]

14. argininosuccinate lyase (ARGSL), EC 4.3.2.1
   N(omega)-(L-Arginino)succinate <-> L-Arginine + Fumarate  (cytosol)
   Genes: argH [PA5263]

15. arginine decarboxylase (ARGDC), EC 4.1.1.19
   L-Arginine + H+ -> Agmatine + CO2  (cytosol)
   Genes: speA [PA4839] or speC [PA4519] or ldcA [PA1818]

16. agmatinase (AGMT), EC 3.5.3.11
   Agmatine + H2O -> Putrescine + Urea  (cytosol)
   Genes: gpuA [PA0288] or gbuA [PA1421]

17. Putrescine Transaminase (PTRCTA), EC 2.6.1.29, 2.6.1.82
   2-Oxoglutarate + Putrescine -> 4-Aminobutanal + L-Glutamate  (cytosol)
   Genes: spuC [PA0299]

18. spermidine synthase (SPMS), EC 2.5.1.16
   S-Adenosylmethioninamine + Putrescine -> 5-Methylthioadenosine + H+ + Spermidine  (cytosol)
   Genes: speE [PA1687]

19. 5'-methylthioadenosine phosphorylase (MTAP), EC 2.4.2.28
   5-Methylthioadenosine + Phosphate -> 5-Methylthio-5-deoxy-D-ribose 1-phosphate + Adenine  (cytosol)
   Genes: PA3004

20. 5-methylthioribose-1-phosphate isomerase (MTRI), EC 5.3.1.23
   5-Methylthio-5-deoxy-D-ribose 1-phosphate <-> 5-Methylthio-5-deoxy-D-ribulose 1-phosphate  (cytosol)
   Genes: PA3169

21. ornithine decarboxylase (ORNDC), EC 4.1.1.17
   H+ + L-Ornithine -> CO2 + Putrescine  (cytosol)
   Genes: speC [PA4519] or ldcA [PA1818]

22. ornithine transaminase (ORNTA), EC 2.6.1.13
   2-Oxoglutarate + L-Ornithine -> L-Glutamate 5-semialdehyde + L-Glutamate  (cytosol)
   Genes: aruC [PA0895]

23. Adenosylmethionine decarboxylase (ADMDC), EC 4.1.1.50
   S-Adenosyl-L-methionine + H+ <-> S-Adenosylmethioninamine + CO2  (cytosol)
   Genes: speD [PA0654]

24. carbamoyl-phosphate synthase (glutamine-hydrolysing) (CBPS), EC 6.3.5.5
   2 ATP + L-Glutamine + H2O + Bicarbonate -> 2 ADP + Carbamoyl phosphate + L-Glutamate + 2 H+ + Phosphate  (cytosol)
   Genes: carA [PA4758] and carB [PA4756]

25. pyrroline-5-carboxylate reductase (P5CR), EC 1.5.1.2
   1-Pyrroline-5-carboxylate + 2 H+ + NADPH -> NADP+ + L-Proline  (cytosol)
   Genes: proC [PA0393]

26. Succinylglutamate desuccinylase (SGDS), EC 3.5.1.96
   H2O + N2-Succinyl-L-glutamate -> L-Glutamate + Succinate  (cytosol)
   Genes: aruE [PA0901]